L-tyrosine degradation III in an organism or community that the file does not name
Subsystem of agita_genomic (mishakula-group/Dechloromonas_agitata_GSM), a genome-scale metabolic model of an organism or community that the file does not name. It holds 28 reactions and 3 genes.

reaction | equation | compartment | EC | gene rule | PMID
methionine aminotransferase | L-Tyrosine-c0 + 4-methylthio 2-oxobutyrate-c0 <=> L-Methionine-c0 + p-hydroxyphenylpyruvate-c0 | cytosol | 2.6.1.1, 2.6.1.57, 2.6.1.5, 2.6.1.27 | NZ_KI912532_1_2686672_2685488 | -
L-tyrosine:2-oxoglutarate aminotransferase | 2-Oxoglutarate-c0 + L-Tyrosine-c0 <=> L-Glutamate-c0 + p-hydroxyphenylpyruvate-c0 | cytosol | 2.6.1.57 | NZ_KI912532_1_2686672_2685488 | -
L-Aspartate:2-oxoglutarate aminotransferase | 2-Oxoglutarate-c0 + L-Aspartate-c0 <=> L-Glutamate-c0 + Oxaloacetate-c0 | cytosol | 2.6.1.1, 2.6.1.57, 2.6.1.27 | NZ_KI912532_1_2686672_2685488 | -
L-Tryptophan:2-oxoglutarate aminotransferase | 2-Oxoglutarate-c0 + L-Tryptophan-c0 <=> L-Glutamate-c0 + Indolepyruvate-c0 | cytosol | 2.6.1.1, 2.6.1.57, 2.6.1.27 | NZ_KI912532_1_2686672_2685488 | -
L-Phenylalanine:2-oxoglutarate aminotransferase | 2-Oxoglutarate-c0 + L-Phenylalanine-c0 <=> L-Glutamate-c0 + Phenylpyruvate-c0 | cytosol | 2.6.1.57 | NZ_KI912532_1_2686672_2685488 | -
L-Cysteine:2-oxoglutarate aminotransferase | 2-Oxoglutarate-c0 + L-Cysteine-c0 <=> L-Glutamate-c0 + Mercaptopyruvate-c0 | cytosol | 2.6.1.1, 2.6.1.57, 2.6.1.27 | NZ_KI912532_1_2686672_2685488 | -
L-cysteate:2-oxoglutarate aminotransferase | 2-Oxoglutarate-c0 + L-Cysteate-c0 <=> L-Glutamate-c0 + 3-Sulfopyruvate-c0 | cytosol | 2.6.1.1, 2.6.1.57, 2.6.1.27 | NZ_KI912532_1_2686672_2685488 | -
3-Sulfino-L-alanine:2-oxoglutarate aminotransferase | 2-Oxoglutarate-c0 + 3-Sulfinoalanine-c0 <=> L-Glutamate-c0 + 3-Sulfinopyruvate | cytosol | 2.6.1.1, 2.6.1.57, 2.6.1.27 | NZ_KI912532_1_2686672_2685488 | -
5-Hydroxy-L-tryptophan:2-oxoglutarate aminotransferase | 2-Oxoglutarate-c0 + 5-Hydroxy-L-tryptophan <=> L-Glutamate-c0 + 5-Hydroxyindolepyruvate | cytosol | 2.6.1.1, 2.6.1.57, 2.6.1.27 | NZ_KI912532_1_2686672_2685488 | -
R07396 | L-Glutamate-c0 + 4-methylthio 2-oxobutyrate-c0 <=> 2-Oxoglutarate-c0 + L-Methionine-c0 | cytosol | 2.6.1.57 | NZ_KI912532_1_2686672_2685488 | -
L-erythro-4-Hydroxyglutamate:2-oxoglutarate aminotransferase | 2-Oxoglutarate-c0 + L-erythro-4-Hydroxyglutamate-c0 <=> L-Glutamate-c0 + (2R)-2-hydroxy-4-oxopentanedioate | cytosol | 2.6.1.1, 2.6.1.57, 2.6.1.27 | NZ_KI912532_1_2686672_2685488 | -
L-arogenate:2-oxoglutarate aminotransferase | Oxaloacetate-c0 + Pretyrosine-c0 <=> L-Aspartate-c0 + Prephenate-c0 | cytosol | 2.6.1.57 | NZ_KI912532_1_2686672_2685488 | -
ethanol:NAD+ oxidoreductase | NAD-c0 + Ethanol-c0 <=> H+-c0 + NADH-c0 + Acetaldehyde-c0 | cytosol | 1.1.1.1 | NZ_KI912532_1_1578478_1579611 | -
retinol:NAD+ oxidoreductase | NAD-c0 + Retinol-c0 <=> H+-c0 + NADH-c0 + Retinal-c0 | cytosol | 1.1.1.1 | NZ_KI912532_1_1578478_1579611 | -
Propane-1,3-diol:NAD+ 1-oxidoreductase | H+-c0 + NADH-c0 + Propanal-c0 <=> NAD-c0 + Optal-c0 | cytosol | 1.1.1.202 | NZ_KI912532_1_1578478_1579611 | -
Glycerol:NAD+ oxidoreductase | NAD-c0 + Glycerol-c0 => H+-c0 + NADH-c0 + D-Glyceraldehyde-c0 | cytosol | 1.1.1.21, 1.1.1.139 | NZ_KI912532_1_1578478_1579611 or NZ_KI912532_1_2258826_2259962 | - Closed in the default model.
Phenylethylalcohol:NAD+ oxidoreductase | NAD-c0 + 2-phenylethanol-c0 <=> H+-c0 + NADH-c0 + alpha-Tolualdehyde-c0 | cytosol | 1.1.1.1 | NZ_KI912532_1_1578478_1579611 | -
4-Hydroxyphenylethanol:NAD+ oxidoreductase | NAD-c0 + Tyrosol <=> H+-c0 + NADH-c0 + 4-Hydroxyphenylacetaldehyde-c0 | cytosol | 1.1.1.1 | NZ_KI912532_1_1578478_1579611 | -
rxn03282 | NAD-c0 + 5beta-Cholestane-3alpha,7alpha,26-triol <=> H+-c0 + NADH-c0 + 3alpha,7alpha-Dihydroxy-5beta-cholestan-26-al | cytosol | 1.1.1.1 | NZ_KI912532_1_1578478_1579611 | -
3,4-dihydroxyphenylethyleneglycol:NAD+ oxidoreductase | NAD-c0 + 3,4-Dihydroxyphenylethyleneglycol-c0 <=> H+-c0 + NADH-c0 + 3,4-Dihydroxymandelaldehyde-c0 | cytosol | 1.1.1.1 | NZ_KI912532_1_1578478_1579611 | -
3-Methylbutanol:NAD(P) oxidoreductase | NAD-c0 + Isoamyl alcohol-c0 <=> H+-c0 + NADH-c0 + 3-Methylbutanal-c0 | cytosol | 1.1.1.1 | NZ_KI912532_1_1578478_1579611 | -
1-hydroxymethylnaphthalene:NAD+ oxidoreductase | NAD-c0 + 1-Naphthalenemethanol <=> H+-c0 + NADH-c0 + 1-Naphthaldehyde | cytosol | 1.1.1.1 | NZ_KI912532_1_1578478_1579611 | -
(2-naphthyl)methanol:NAD+ oxidoreductase | NAD-c0 + (2-Naphthyl)methanol <=> H+-c0 + NADH-c0 + 2-Naphthaldehyde | cytosol | 1.1.1.1 | NZ_KI912532_1_1578478_1579611 | -
alcophosphamide:NAD+ oxidoreductase | H+-c0 + NADH-c0 + Aldophosphamide <=> NAD-c0 + Alcophosphamide | cytosol | 1.1.1.1 | NZ_KI912532_1_1578478_1579611 | -
2-phenyl-1,3-propanediol monocarbamate:NAD+ oxidoreductase | NAD-c0 + 2-Phenyl-1,3-propanediol monocarbamate <=> H+-c0 + NADH-c0 + 3-Carbamoyl-2-phenylpropionaldehyde | cytosol | 1.1.1.1 | NZ_KI912532_1_1578478_1579611 | -
4-hydroxy-5-phenyltetrahydro-1,3-oxazin-2-one:NAD+ oxidoreductase | NAD-c0 + 4-Hydroxy-5-phenyltetrahydro-1,3-oxazin-2-one <=> H+-c0 + NADH-c0 + 5-Phenyl-1,3-oxazinane-2,4-dione | cytosol | 1.1.1.1 | NZ_KI912532_1_1578478_1579611 | -
trans-3-Chloro-2-propene-1-ol:NAD+ oxidoreductase | NAD-c0 + trans-3-Chloro-2-propene-1-ol <=> H+-c0 + NADH-c0 + 3-Chloroallyl aldehyde | cytosol | 1.1.1.1 | NZ_KI912532_1_1578478_1579611 | -
cis-3-Chloro-2-propene-1-ol:NAD+ oxidoreductase | NAD-c0 + cis-3-Chloro-2-propene-1-ol <=> H+-c0 + NADH-c0 + cis-3-Chloroallyl aldehyde | cytosol | 1.1.1.1 | NZ_KI912532_1_1578478_1579611 | -